Amino acids and related molecules in an organism or community that the file does not name
Subsystem of SRR9220787.asm1 (Gibbons-Lab/2021_microbiome_course_data), a genome-scale metabolic model of an organism or community that the file does not name. It holds 20 reactions and 20 genes.
The model file names no subsystems; reactions are grouped by the subsystem or pathway that their identifiers have in BiGG, VMH, KEGG or MetaCyc, so a group may be only a fragment of its pathway.

1. Tetrahydrodipicolinate acetyltransferase (APATi), EC 2.3.1.-, 2.3.1.89
   Acetyl-CoA + H2O + 2,3,4,5-Tetrahydrodipicolinate <=> N Acetyl L 2 amino 6 oxopimelate + CoA  (cytosol)
   Genes: k141_170_41

2. Acetyl L L diaminopimelate aminotransferase (APTA1i)
   N Acetyl L 2 amino 6 oxopimelate + L-Glutamate => N6 Acetyl LL 2 6 diaminopimelate + 2-Oxoglutarate  (cytosol)
   Genes: k141_185_76

3. N6 acetyl LL 2 6 diaminoheptanedioate amidohydrolase (ADPDA)
   N6 Acetyl LL 2 6 diaminopimelate + H2O <=> LL-2,6-Diaminoheptanedioate + Acetate  (cytosol)
   Genes: k141_157_11

4. Histidinol phosphate transaminase (HSTPTr), EC 2.6.1.9
   L-Glutamate + 3-(Imidazol-4-yl)-2-oxopropyl phosphate <=> 2-Oxoglutarate + L-Histidinol phosphate  (cytosol)
   Genes: k141_30_46

5. Ornithine transaminase (ORNTA_1), EC 2.6.1.13
   2-Oxoglutarate + L Ornithine => L-Glutamate 5-semialdehyde + L-Glutamate  (cytosol)
   Genes: k141_86_105

6. Gamma glutamyltransferase (GGTAe2), EC 3.4.19.13
   Reduced glutathione + H2O <=> Cys Gly + L-Glutamate  (extracellular space)
   Genes: k141_59_37

7. 3 hydroxyisobutyrate dehydrogenase (HIBD)
   3-Hydroxy-2-methylpropanoate + NAD+ => 2-Methyl-3-oxopropanoate + H+ + NADH  (cytosol)
   Genes: k141_17_29 or k141_184_13

8. Imidazole glycerol 3 phosphate synthase (IG3PS_1), EC 2.4.2.-, 4.1.3.-
   L-Glutamine + 5-[(5-phospho-1-deoxyribulos-1-ylamino)methylideneamino]-1-(5-phosphoribosyl)imidazole-4-carboxamide => 5-Amino-1-(5-Phospho-D-ribosyl)imidazole-4-carboxamide + D-erythro-1-(Imidazol-4-yl)glycerol 3-phosphate + L-Glutamate + H+  (cytosol)
   Genes: k141_30_50 or (k141_30_48 and k141_30_50)

9. Imidazoleglycerol phosphate dehydratase (IGPDH_1), EC 4.2.1.19
   D-erythro-1-(Imidazol-4-yl)glycerol 3-phosphate => H2O + 3-(Imidazol-4-yl)-2-oxopropyl phosphate  (cytosol)
   Genes: k141_30_47

10. Imidazolonepropionase (IZPN_1), EC 3.5.2.7
   4-Imidazolone-5-propanoate + H2O => N-Formimidoyl-L-glutamate  (cytosol)
   Genes: k141_184_15

11. L methionine S oxide reductase  trdrd (METSR_S1), EC 1.8.4.13, 1.8.4.14
   L Methionine S oxide + Reduced thioredoxin => H2O + L-Methionine + Oxidized thioredoxin  (cytosol)
   Genes: k141_26_165

12. L methionine R oxide  H2O2 (METSR_R2)
   Hydrogen peroxide + L-Methionine => H2O + L methionine R oxide  (cytosol)
   Genes: k141_163_122

13. L methionine R oxide reductase  trdrd (METSR_R1)
   L methionine R oxide + Reduced thioredoxin => H2O + L-Methionine + Oxidized thioredoxin  (cytosol)
   Genes: k141_163_122

14. Methylmalonate semialdehyde dehydrogenase  acylating (MMSDHir)
   CoA + S Methylmalonate semialdehyde + NAD+ => CO2 + NADH + Propanoyl-CoA  (cytosol)
   Genes: k141_142_172

15. Ornithine carbamoyltransferase (OCBT_1), EC 2.1.3.3
   Carbamoyl phosphate + L Ornithine <=> L-Citrulline + H+ + Phosphate  (cytosol)
   Genes: k141_26_133 or k141_26_139

16. Phosphoribosyl AMP cyclohydrolase (PRAMPC_1), EC 3.5.4.19
   H2O + 1-(5-Phosphoribosyl)-AMP => 1-(5-Phosphoribosyl)-5-[(5-phosphoribosylamino)methylideneamino]imidazole-4-carboxamide  (cytosol)
   Genes: k141_30_51

17. Sulfinoalanine decarboxylase (SALADC2), EC 4.1.1.15, 4.1.1.29
   L-Cysteate + H+ => CO2 + Taurine  (cytosol)

18. O succinylhomoserine lyase  methanethiol (SHSL3), EC 4.2.99.9
   Methanethiol + O-Succinyl-L-homoserine => H+ + L-Methionine + Succinate  (cytosol)
   Genes: k141_72_10

19. Tryptophanase  L cysteine (TRPAS1), EC 4.4.1.1, 4.4.1.28, 4.4.1.8
   L-Cysteine + H2O => Hydrogen sulfide + Ammonium + Pyruvate  (cytosol)
   Genes: k141_72_10

20. 2 keto 4 methylthiobutyrate transamination (UNK5)
   2-keto-4-methylthiobutyrate + L-Aspartate => L-Methionine + Oxaloacetate  (cytosol)
   Genes: k141_142_113

Genes: k141_157_11, k141_170_41, k141_185_76, k141_59_37, k141_17_29, k141_184_13, k141_30_46, k141_30_50, k141_30_48, k141_30_47, k141_184_15, k141_163_122, k141_26_165, k141_142_172, k141_26_133, k141_26_139, k141_86_105, k141_30_51, k141_72_10, k141_142_113